Rhizobium_SEED_model (davidarturolr/BCOM4102): Ubiquinone and other terpenoid-quinone biosynthesis
Organism: an organism or community that the file does not name
12 reactions and 4 genes.
The model file names no subsystems; reactions are grouped by the subsystem or pathway that their identifiers have in BiGG, VMH, KEGG or MetaCyc, so a group may be only a fragment of its pathway.

- 2-Oxoglutarate + L-Tyrosine <-> L-Glutamate + p-hydroxyphenylpyruvate in the cytosol_0. L-Tyrosine:2-oxoglutarate aminotransferase (EC 2.6.1.1, 2.6.1.5, 2.6.1.57), encoded by fig|6666666.757264.peg.55 or fig|6666666.757264.peg.879.
- O2 + p-hydroxyphenylpyruvate <-> CO2 + Homogentisate in the cytosol_0. 4 Hydroxyphenylpyruvate oxygen oxidoreductase hydroxylating decarboxylating (EC 1.13.11.27), encoded by (fig|6666666.757264.peg.121 or fig|6666666.757264.peg.48) or (fig|6666666.757264.peg.48 or fig|6666666.757264.peg.121).
- S-Adenosyl-L-methionine + 2-Octaprenyl-6-methoxy-1,4-benzoquinone -> 2-Octaprenyl-3-methyl-6-methoxy-1,4-benzoquinone + H+ + S-Adenosyl-homocysteine in the cytosol_0. rxn03397_c0 (EC 2.1.1.201), encoded by unknown gene.
- O2 + H+ + 2-Octaprenyl-3-methyl-6-methoxy-1,4-benzoquinone + NADPH -> NADP + H2O + 2-Octaprenyl-3-methyl-5-hydroxy-6-methoxy-1,4-benzoquinone in the cytosol_0. 2 Octaprenyl 3 methyl 6 methoxy 1 4 benzoquinone NADPH2 oxygen oxidoreductase (EC 1.14.13.-), encoded by unknown gene.
- S-Adenosyl-L-methionine + 2-Octaprenyl-3-methyl-5-hydroxy-6-methoxy-1,4-benzoquinone -> S-Adenosyl-homocysteine + Ubiquinone-8 + H+ in the cytosol_0. 3-demethylubiquinone-9 3-o-methyltransferase (EC 2.1.1.64), encoded by unknown gene.
- S-Adenosyl-L-methionine + 2-Octaprenyl-6-hydroxyphenol -> H+ + 2-Octaprenyl-6-methoxyphenol + S-Adenosyl-homocysteine in the cytosol_0. S adenosyl L methionine 3 all trans octaprenylbenzene 1 2 diol 2 O methyltransferase (EC 2.1.1.222), encoded by unknown gene.
- PPi + AMP + Succinylbenzoyl-CoA + H+ -> ATP + Succinylbenzoate + CoA in the cytosol_0. O-Succinylbenzoate:CoA ligase (AMP-forming) (EC 6.2.1.26), encoded by unknown gene.
- Succinylbenzoate + H2O -> SHCHC in the cytosol_0. 1R 6R 6 hydroxy 2 succinylcyclohexa 2 4 diene 1 carboxylate hydrolyase 2 succinylbenzoate forming (EC 4.2.1.113), encoded by unknown gene.
- Isochorismate -> Chorismate in the cytosol_0. Chorismate hydroxymutase (EC 5.4.4.2, 5.4.99.6), encoded by unknown gene.
- Chorismate -> 4-Hydroxybenzoate + Pyruvate in the cytosol_0. chorismate pyruvate-lyase (4-hydroxybenzoate-forming) (EC 4.1.3.40), encoded by unknown gene.
- 4-Hydroxybenzoate + Farnesylfarnesylgeraniol -> PPi + H+ + 3-Octaprenyl-4-hydroxybenzoate in the cytosol_0. all trans octaprenyl diphosphate 4 hydroxybenzoate 3 octaprenyltransferase (EC 2.5.1.-, 2.5.1.39), encoded by unknown gene.
- H+ + 3-Octaprenyl-4-hydroxybenzoate -> 2-Octaprenylphenol + CO2 in the cytosol_0. 3 octaprenyl 4 hydroxybenzoate carboxy lyase (EC 4.1.1.-), encoded by unknown gene.

Genes: fig|6666666.757264.peg.55, fig|6666666.757264.peg.879, fig|6666666.757264.peg.121, fig|6666666.757264.peg.48